Organism: Rattus norvegicus
Category: Metabolic

Description:
A triglyceride (TG, triacylglycerol, TAG, or triacylglyceride) is an ester derived from glycerol and three fatty acids. Triglycerides are the main constituents of body fat in humans and other animals, as well as vegetable fat. They are also present in the blood to enable the bidirectional transference of adipose fat and blood glucose from the liver, and are a major component of human skin oils (Wikipedia). De novo biosynthesis of triglycerides is also known as the phosphatidic acid pathway, and it is mainly associated with the liver and adipose tissue. All membrane-localized enzymes are coloured dark green in the image. First, dihydroxyacetone phosphate (or glycerone phosphate) from glycolysis is used by the cytosolic enzyme glycerol-3-phosphate dehydrogenase [NAD(+)] to synthesize sn-glycerol 3-phosphate. Second, the mitochondrial outer membrane enzyme glycerol-3-phosphate acyltransferase esterifies an acyl-group to the sn-1 position of sn-glycerol 3-phosphate to form 1-acyl-sn-glycerol 3-phosphate (lysophosphatidic acid or LPA). The next three steps are localized to the endoplasmic reticulum membrane. The enzyme 1-acyl-sn-glycerol-3-phosphate acyltransferase converts LPA into phosphatidic acid (1,2-diacyl-sn-glycerol 3-phosphate) by esterifying an acyl-group to the sn-2 position of the glycerol backbone. Next, magnesium-dependent phosphatidate phosphatase catalyzes the conversion of phosphatidic acid into diacylglycerol. Last, the enzyme diacylglycerol O-acyltransferase synthesizes triacylglycerol from diacylglycerol and a fatty acyl-CoA.

Proteins:
Glycerol-3-phosphate dehydrogenase [NAD(+)] (Gpd1l, D3ZAP9); Glycerol-3-phosphate acyltransferase 2, mitochondrial (Gpat2, D3ZI76); 1-acylglycerol-3-phosphate O-acyltransferase 1; Lipin 2; Diacylglycerol O-acyltransferase 1 (Dgat1, Q9ERM3)

Metabolites:
Anteisoheneicosanoyl-CoA; Coenzyme A; DG(a-21:0/18:0/0:0); Dihydroxyacetone phosphate; Glycerol 3-phosphate; Hydrogen Ion; Isotetradecanoyl-CoA; LPA(a-21:0/0:0); NAD; NADH; PA(a-21:0/18:0); Phosphate; Stearoyl-CoA; TG(a-21:0/18:0/i-14:0); Water

Reactions:
1. NADH + Dihydroxyacetone phosphate + Hydrogen Ion => NAD + Glycerol 3-phosphate; catalysed by Glycerol-3-phosphate dehydrogenase [NAD(+)], cytoplasmic (Gpd1l)
2. Anteisoheneicosanoyl-CoA + Glycerol 3-phosphate => Coenzyme A + LPA(a-21:0/0:0); catalysed by Glycerol-3-phosphate acyltransferase 2, mitochondrial (Gpat2)
3. Transport: LPA(a-21:0/0:0) [Mitochondrial Outer Membrane] => LPA(a-21:0/0:0) [Endoplasmic Reticulum Membrane]
4. Stearoyl-CoA + LPA(a-21:0/0:0) => Coenzyme A + PA(a-21:0/18:0); catalysed by 1-acylglycerol-3-phosphate O-acyltransferase 1
5. Water + PA(a-21:0/18:0) => DG(a-21:0/18:0/0:0) + Phosphate; catalysed by Lipin 2
6. DG(a-21:0/18:0/0:0) + Isotetradecanoyl-CoA => Coenzyme A + TG(a-21:0/18:0/i-14:0); catalysed by Diacylglycerol O-acyltransferase (Dgat1)

Linked pathways:
Glycolysis via Dihydroxyacetone phosphate

Pathway: De Novo Triacylglycerol Biosynthesis TG(a-21:0/18:0/i-14:0) (SMP0106790, PW107831)